One subsystem of 28088.5 (emmamglass/ProbioticsAndWomensHealth), a genome-scale metabolic model of Legionella wadsworthii: 7 reactions and 8 genes.
The model file names no subsystems; reactions are grouped by the subsystem or pathway that their identifiers have in BiGG, VMH, KEGG or MetaCyc, so a group may be only a fragment of its pathway.
The model names genes by KEGG entries, such as ljr:NCTC11533_01536. These are probably homologs, not this organism's own genes.

- Maltose ⇌ TRHL in the cytosol. Maltose alpha-D-glucosylmutase (EC 5.4.99.16), encoded by ljr:NCTC11533_01536.
- H2O + TRHL ⇌ 2 D-Glucose in the cytosol. Alpha,Alpha-Trehalase (Vacuolar) (EC 3.2.1.28), encoded by noc:Noc_1775 or nwr:E3U44_10890 or llo:LLO_3440.
- D-Glucoside + H2O ⇌ ROH + D-Glucose in the cytosol. D-Glucoside glucohydrolase (EC 3.2.1.21), encoded by salh:HMF8227_00894 or hoh:Hoch_4788.
- H2O + Trehalose 6-phosphate ⇌ Phosphate + TRHL in the cytosol. R06228 (EC 3.1.3.12), encoded by amo:Anamo_1586.
- CELB + H2O ⇌ 2 beta-D-Glucose in the cytosol. Cellobiose Glucohydrolase (EC 3.2.1.21), encoded by salh:HMF8227_00894 or hoh:Hoch_4788.
- UDP-glucose + 6-O-phosphonato-alpha-D-glucopyranose ⇌ Trehalose 6-phosphate + UDP in the cytosol. Udpglucose:D-Glucose-6-Phosphate 1-Alpha-D-Glucosyltransferase, Nucleus (EC 2.4.1.15), encoded by amo:Anamo_1586.
- UDPglucuronate ⇌ UDPgalacturonate in the cytosol. UDP glucuronic epimerase (EC 5.1.3.6), encoded by deo:CAY53_10930.

Subsystem: Starch and sucrose metabolism